Biosynthesis of vancomycin group antibiotics - Mycolicibacterium neoaurum VKM Ac-1815D
KEGG pathway mne01055
Organism: Mycolicibacterium neoaurum VKM Ac-1815D (Prokaryotes > Bacteria > Actinomycetota > Mycolicibacterium)
Derived from the reference map by orthology, which does not show that the pathway is active here.
Class: Metabolism > Metabolism of terpenoids and polyketides

Reactions:
- dTDP-glucose => dTDP-4-oxo-6-deoxy-D-glucose. dTDP-glucose <=> dTDP-4-oxo-6-deoxy-D-glucose + H2O (R06513, EC 4.2.1.46). Catalysed by dTDP-glucose 4,6-dehydratase: D174_06300, D174_07000, D174_24335.

Other genes on the map:
- D174_23150: glycosyl transferase [K16444; EC 2.4.1.310]
